Pathway: Cysteine and methionine metabolism - Clostridium sp. OS1-26
KEGG pathway cloo00270
Organism: Clostridium sp. OS1-26 (Prokaryotes > Bacteria > Clostridia > Clostridium)
Genes are placed on KEGG's reference pathway by orthology. The organism may not use every step.
Only part of this genome's gene assignments is listed here.
Class: Metabolism > Amino acid metabolism

Cysteine and methionine are sulfur-containing amino acids. Cysteine is synthesized from serine through different pathways in different organism groups. In bacteria and plants, cysteine is converted from serine (via acetylserine) by transfer of hydrogen sulfide. In animals, methionine-derived homocysteine is used as sulfur source and its condensation product with serine (cystathionine) is converted to cysteine. Cysteine is metabolized to pyruvate in multiple routes. Methionine is an essential amino acid, which animals cannot synthesize. In bacteria and plants, methionine is synthesized from aspartate. S-Adenosylmethionine (SAM), synthesized from methionine and ATP, is a methyl group donor in many important transfer reactions including DNA methylation for regulation of gene expression. SAM may also be used to regenerate methionine in the methionine salvage pathway.

## Reactions
* L-Methionine => S-Adenosyl-L-methionine. Orthophosphate + Diphosphate + S-Adenosyl-L-methionine <=> ATP + L-Methionine + H2O (R00177, EC 2.5.1.6). Catalysed by S-adenosylmethionine synthetase: metK (RCG18_08305).
* S-Adenosyl-L-methionine => S-Adenosylmethioninamine. S-Adenosyl-L-methionine + H+ <=> S-Adenosylmethioninamine + CO2 (R00178, EC 4.1.1.50). Catalysed by S-adenosylmethionine decarboxylase: speD (RCG18_27860).
* S-Adenosylmethioninamine => 5'-Methylthioadenosine. S-Adenosylmethioninamine + Putrescine <=> 5'-Methylthioadenosine + Spermidine (R01920, EC 2.5.1.16). Catalysed by spermidine synthase: speE (RCG18_03265).
* 5'-Methylthioadenosine => 5-Methylthio-D-ribose. 5'-Methylthioadenosine + H2O <=> Adenine + 5-Methylthio-D-ribose (R01401, EC 3.2.2.9). Catalysed by adenosylhomocysteine nucleosidase: RCG18_01160.
* 5-Methylthio-D-ribose => S-Methyl-5-thio-D-ribose 1-phosphate. ATP + 5-Methylthio-D-ribose <=> ADP + S-Methyl-5-thio-D-ribose 1-phosphate (R04143, EC 2.7.1.100). Catalysed by 5-methylthioribose kinase: mtnK (RCG18_16355), mtnK (RCG18_17300), mtnK (RCG18_26830).
* L-Homoserine <=> O-Succinyl-L-homoserine. Succinyl-CoA + L-Homoserine <=> CoA + O-Succinyl-L-homoserine (R01777, EC 2.3.1.46). Catalysed by homoserine O-succinyltransferase/O-acetyltransferase: metA (RCG18_11130).
* L-Homoserine => O-Phospho-L-homoserine. ATP + L-Homoserine <=> ADP + O-Phospho-L-homoserine (R01771, EC 2.7.1.39). Catalysed by homoserine kinase: thrB (RCG18_11995), thrB (RCG18_14055).
* L-Cystathionine => L-Homocysteine. L-Cystathionine + H2O <=> L-Homocysteine + Ammonia + Pyruvate (R01286, EC 4.4.1.13). Catalysed by cysteine-S-conjugate beta-lyase: RCG18_09445, RCG18_11450.
* S-Adenosyl-L-homocysteine => S-Ribosyl-L-homocysteine. S-Adenosyl-L-homocysteine + H2O <=> S-Ribosyl-L-homocysteine + Adenine (R00194, EC 3.2.2.9). Catalysed by adenosylhomocysteine nucleosidase: RCG18_01160.
* L-Serine <=> O-Acetyl-L-serine. L-Serine + Acetyl-CoA <=> O-Acetyl-L-serine + CoA (R00586, EC 2.3.1.30). Catalysed by serine O-acetyltransferase: epsC (RCG18_08550).
* L-Methionine => Methanethiol. L-Methionine + H2O <=> Methanethiol + Ammonia + 2-Oxobutanoate (R00654, EC 4.4.1.11). Catalysed by methionine-gamma-lyase: megL (RCG18_00345).
* L-Homoserine => O-Acetyl-L-homoserine. Acetyl-CoA + L-Homoserine <=> CoA + O-Acetyl-L-homoserine (R01776, EC 2.3.1.31). Catalysed by homoserine O-succinyltransferase/O-acetyltransferase: metA.
* L-Cysteine <=> Pyruvate. L-Cysteine + H2O <=> Hydrogen sulfide + Pyruvate + Ammonia (R00782, EC 4.4.1.13). Catalysed by cysteine-S-conjugate beta-lyase: RCG18_09445, RCG18_11450.
* 3-Sulfino-L-alanine <=> L-Alanine + Sulfur dioxide (R00863, EC 4.1.1.12). Catalysed by aspartate 4-decarboxylase: aspD (RCG18_25775).
* 3-Sulfino-L-alanine => 3-Sulfinylpyruvate. 3-Sulfino-L-alanine + 2-Oxoglutarate <=> 3-Sulfinylpyruvate + L-Glutamate (R02619, EC 2.6.1.1). Catalysed by aspartate aminotransferase: RCG18_25890; aspartate aminotransferase: RCG18_25730.
* L-Cysteine <=> Mercaptopyruvate. L-Cysteine + 2-Oxoglutarate <=> Mercaptopyruvate + Glutamate (R00896, EC 2.6.1.1). Catalysed by aspartate aminotransferase: RCG18_25890; aspartate aminotransferase: RCG18_25730.
* L-Cysteate <=> 3-Sulfopyruvate. L-Cysteate + 2-Oxoglutarate <=> 3-Sulfopyruvate + L-Glutamate (R02433, EC 2.6.1.1). Catalysed by aspartate aminotransferase: RCG18_25890; aspartate aminotransferase: RCG18_25730.
* L-Cystine => Thiocysteine. L-Cystine + H2O <=> Pyruvate + Ammonia + Thiocysteine (R02408, EC 4.4.1.13). Catalysed by cysteine-S-conjugate beta-lyase: RCG18_09445, RCG18_11450.
* 3-Phosphonooxypyruvate <=> 3-Phospho-D-glycerate. 3-Phospho-D-glycerate + NAD+ <=> 3-Phosphonooxypyruvate + NADH + H+ (R01513, EC 1.1.1.95). Catalysed by D-3-phosphoglycerate dehydrogenase / 2-oxoglutarate reductase: RCG18_07420.

## Modules complete in this genome
* Cysteine biosynthesis, serine => cysteine (M00021)
